Organism: Rattus norvegicus
Category: Metabolic

Summary
A triglyceride (TG, triacylglycerol, TAG, or triacylglyceride) is an ester derived from glycerol and three fatty acids. Triglycerides are the main constituents of body fat in humans and other animals, as well as vegetable fat. They are also present in the blood to enable the bidirectional transference of adipose fat and blood glucose from the liver, and are a major component of human skin oils (Wikipedia). De novo biosynthesis of triglycerides is also known as the phosphatidic acid pathway, and it is mainly associated with the liver and adipose tissue. All membrane-localized enzymes are coloured dark green in the image. First, dihydroxyacetone phosphate (or glycerone phosphate) from glycolysis is used by the cytosolic enzyme glycerol-3-phosphate dehydrogenase [NAD(+)] to synthesize sn-glycerol 3-phosphate. Second, the mitochondrial outer membrane enzyme glycerol-3-phosphate acyltransferase esterifies an acyl-group to the sn-1 position of sn-glycerol 3-phosphate to form 1-acyl-sn-glycerol 3-phosphate (lysophosphatidic acid or LPA). The next three steps are localized to the endoplasmic reticulum membrane. The enzyme 1-acyl-sn-glycerol-3-phosphate acyltransferase converts LPA into phosphatidic acid (1,2-diacyl-sn-glycerol 3-phosphate) by esterifying an acyl-group to the sn-2 position of the glycerol backbone. Next, magnesium-dependent phosphatidate phosphatase catalyzes the conversion of phosphatidic acid into diacylglycerol. Last, the enzyme diacylglycerol O-acyltransferase synthesizes triacylglycerol from diacylglycerol and a fatty acyl-CoA.

Steps
1. NADH + Dihydroxyacetone phosphate + Hydrogen Ion => NAD + Glycerol 3-phosphate; catalysed by Glycerol-3-phosphate dehydrogenase [NAD(+)], cytoplasmic (Gpd1l)
2. Octanoyl-CoA + Glycerol 3-phosphate => Coenzyme A + LPA(8:0/0:0); catalysed by Glycerol-3-phosphate acyltransferase 2, mitochondrial (Gpat2)
3. Transport: LPA(8:0/0:0) [Mitochondrial Outer Membrane] => LPA(8:0/0:0) [Endoplasmic Reticulum Membrane]
4. LPA(8:0/0:0) + Anteisotridecanoyl-CoA => Coenzyme A + PA(8:0/a-13:0); catalysed by 1-acylglycerol-3-phosphate O-acyltransferase 1
5. Water + PA(8:0/a-13:0) => DG(8:0/a-13:0/0:0) + Phosphate; catalysed by Lipin 2
6. Anteisopentadecanoyl-CoA + DG(8:0/a-13:0/0:0) => Coenzyme A + TG(8:0/a-13:0/a-15:0); catalysed by Diacylglycerol O-acyltransferase (Dgat1)

Linked pathways
Glycolysis via Dihydroxyacetone phosphate

Proteins
Glycerol-3-phosphate dehydrogenase [NAD(+)] (Gpd1l, D3ZAP9); Glycerol-3-phosphate acyltransferase 2, mitochondrial (Gpat2, D3ZI76); 1-acylglycerol-3-phosphate O-acyltransferase 1; Lipin 2; Diacylglycerol O-acyltransferase 1 (Dgat1, Q9ERM3)

Metabolites
Anteisopentadecanoyl-CoA; Anteisotridecanoyl-CoA; Coenzyme A; DG(8:0/a-13:0/0:0); Dihydroxyacetone phosphate; Glycerol 3-phosphate; Hydrogen Ion; LPA(8:0/0:0); NAD; NADH; Octanoyl-CoA; PA(8:0/a-13:0); Phosphate; TG(8:0/a-13:0/a-15:0); Water

Pathway: De Novo Triacylglycerol Biosynthesis TG(8:0/a-13:0/a-15:0) (SMP0106508, PW107549)